A KEGG organism pathway
Organism: Vibrio parahaemolyticus O1:K33 CDC_K4557 (Prokaryotes > Bacteria > other Gammaproteobacteria > Vibrio)
The steps and any description are KEGG's general ones. This genome's genes are matched to them by orthology.
Only part of this genome's gene assignments is listed here.

## Reaction sequence 1
1. Phosphoenolpyruvate + CO2 => Oxaloacetate. Orthophosphate + Oxaloacetate <=> H2O + Phosphoenolpyruvate + CO2 (R00345, EC 4.1.1.31). Catalysed by phosphoenolpyruvate carboxylase: M636_23660.
2. Oxaloacetate => (S)-Malate. (S)-Malate + NAD+ <=> Oxaloacetate + NADH + H+ (R00342, EC 1.1.1.37). Catalysed by malate dehydrogenase: M636_20135.

## Reaction sequence 2 (genes listed for only part of it)
1. CO2 + D-Ribulose 1,5-bisphosphate => 3-Phospho-D-glycerate. Reaction R00024.
2. 3-Phospho-D-glycerate => 3-Phospho-D-glyceroyl phosphate. ATP + 3-Phospho-D-glycerate <=> ADP + 3-Phospho-D-glyceroyl phosphate (R01512, EC 2.7.2.3). Catalysed by phosphoglycerate kinase: M636_08925.
3. 3-Phospho-D-glyceroyl phosphate => D-Glyceraldehyde 3-phosphate. D-Glyceraldehyde 3-phosphate + Orthophosphate + NAD+ <=> 3-Phospho-D-glyceroyl phosphate + NADH + H+ (R01061, EC 1.2.1.12). Catalysed by glyceraldehyde 3-phosphate dehydrogenase (phosphorylating): M636_05540, M636_11130.
4. D-Glyceraldehyde 3-phosphate <=> Glycerone phosphate (R01015, EC 5.3.1.1). Catalysed by triosephosphate isomerase (TIM): M636_20580.
5. D-Glyceraldehyde 3-phosphate + Glycerone phosphate => D-Fructose 1,6-bisphosphate. D-Fructose 1,6-bisphosphate <=> Glycerone phosphate + D-Glyceraldehyde 3-phosphate (R01068, EC 4.1.2.13). Catalysed by fructose-bisphosphate aldolase, class II: M636_08930.
6. D-Fructose 1,6-bisphosphate => D-Fructose 6-phosphate. D-Fructose 1,6-bisphosphate + H2O <=> D-Fructose 6-phosphate + Orthophosphate (R00762, EC 3.1.3.11). Catalysed by fructose-1,6-bisphosphatase II: M636_20555; fructose-1,6-bisphosphatase I: M636_20190.
7. D-Fructose 6-phosphate + D-Glyceraldehyde 3-phosphate <=> D-Erythrose 4-phosphate + D-Xylulose 5-phosphate (R01067, EC 2.2.1.1). Catalysed by transketolase: M636_05295, M636_08905.
8. D-Erythrose 4-phosphate + Glycerone phosphate => Sedoheptulose 1,7-bisphosphate. Sedoheptulose 1,7-bisphosphate <=> Glycerone phosphate + D-Erythrose 4-phosphate (R01829, EC 4.1.2.13). Catalysed by fructose-bisphosphate aldolase, class II: M636_08930.
9. From the product of step 7: D-Erythrose 4-phosphate + D-Fructose 6-phosphate => Sedoheptulose 7-phosphate + D-Glyceraldehyde 3-phosphate. Sedoheptulose 7-phosphate + D-Glyceraldehyde 3-phosphate <=> D-Erythrose 4-phosphate + D-Fructose 6-phosphate (R08575, EC 2.2.1.2). Catalysed by transaldolase: M636_05290.
10. From the product of step 8: Sedoheptulose 1,7-bisphosphate => Sedoheptulose 7-phosphate. Reaction R01845.
11. Sedoheptulose 7-phosphate + D-Glyceraldehyde 3-phosphate <=> D-Ribose 5-phosphate + D-Xylulose 5-phosphate (R01641, EC 2.2.1.1). Catalysed by transketolase: M636_05295, M636_08905.
12. D-Ribose 5-phosphate <=> D-Ribulose 5-phosphate (R01056, EC 5.3.1.6). Catalysed by ribose 5-phosphate isomerase A: M636_08970.
13. From the product of step 11: D-Xylulose 5-phosphate => D-Ribulose 5-phosphate. D-Ribulose 5-phosphate <=> D-Xylulose 5-phosphate (R01529, EC 5.1.3.1). Catalysed by ribulose-phosphate 3-epimerase: M636_23760.
14. D-Ribulose 5-phosphate => D-Ribulose 1,5-bisphosphate. ATP + D-Ribulose 5-phosphate <=> ADP + D-Ribulose 1,5-bisphosphate (R01523, EC 2.7.1.19). Catalysed by phosphoribulokinase: M636_23515.

## Further reactions
Oxaloacetate => Phosphoenolpyruvate. ATP + Oxaloacetate <=> ADP + Phosphoenolpyruvate + CO2 (R00341, EC 4.1.1.49). Catalysed by phosphoenolpyruvate carboxykinase (ATP): M636_21150.
(S)-Malate <=> Pyruvate + CO2. (S)-Malate + NADP+ <=> Pyruvate + CO2 + NADPH + H+ (R00216, EC 1.1.1.40). Catalysed by malate dehydrogenase (oxaloacetate-decarboxylating)(NADP+): M636_23630.

Name of this pathway: Carbon fixation in photosynthetic organisms - Vibrio parahaemolyticus O1:K33 CDC_K4557
KEGG pathway vpk00710
Class: Metabolism > Energy metabolism

## Modules complete in this genome
CAM (Crassulacean acid metabolism), dark (M00168)
